KBase model GCF_001025155.1: Nicotinate and nicotinamide metabolism
Organism: Bifidobacterium angulatum DSM 20098 = JCM 7096
10 reactions and 11 genes.
The model file names no subsystems; reactions are grouped by the subsystem or pathway that their identifiers have in BiGG, VMH, KEGG or MetaCyc, so a group may be only a fragment of its pathway.

1. Nicotinamide amidohydrolase, EC 3.5.1.19, 3.5.1.4
   H2O + Nicotinamide → NH3 + Niacin  (cytosol)
   Genes: BBAG_RS04990
   KEGG R01268

2. Nicotinate D-ribonucleotide:diphosphate phosphoribosyltransferase, EC 2.4.2.11
   PPi + Nicotinate ribonucleotide ⇌ PRPP + Niacin  (cytosol)
   Genes: BBAG_RS01025
   KEGG R01724

3. Nicotinate-nucleotide:pyrophosphate phosphoribosyltransferase (carboxylating), EC 2.4.2.19
   H+ + PRPP + Quinolinate → CO2 + PPi + Nicotinate ribonucleotide  (cytosol)
   Genes: nadC
   KEGG R03348

4. ATP:nicotinamide-nucleotide adenylyltransferase, EC 2.7.7.1, 2.7.7.18
   ATP + Nicotinate ribonucleotide ⇌ PPi + Deamido-NAD  (cytosol)
   Genes: nadD
   KEGG R03005

5. Deamido-NAD+:L-glutamine amido-ligase (AMP-forming), EC 6.3.5.1
   H2O + ATP + L-Glutamine + Deamido-NAD → NAD + PPi + AMP + L-Glutamate + 2 H+  (cytosol)
   Genes: BBAG_RS03375
   KEGG R00257

6. deamido-NAD+:ammonia ligase (AMP-forming), EC 6.3.1.5, 6.3.5.1
   ATP + NH3 + Deamido-NAD → NAD + PPi + AMP + 2 H+  (cytosol)
   Genes: BBAG_RS03375
   KEGG R00189

7. NADPH:NAD+ oxidoreductase (B-specific), EC 1.6.1.1, 1.6.1.2, 1.6.1.3
   NAD + NADPH ⇌ NADH + NADP  (cytosol)
   Genes: (BBAG_RS03870 and BBAG_RS03875) or BBAG_RS03880
   KEGG R00112

8. ATP:NAD+ 2'-phosphotransferase, EC 2.7.1.23
   ATP + NAD ⇌ NADP + ADP + H+  (cytosol)
   Genes: BBAG_RS05505
   KEGG R00104

9. L-aspartate:oxygen oxidoreductase, EC 1.4.3.16
   O2 + L-Aspartate → H2O2 + H+ + Iminoaspartate  (cytosol)
   Genes: BBAG_RS02965
   KEGG R00481

10. glycerone phosphate:iminosuccinate alkyltransferase (cyclizing), EC 2.5.1.72
   Glycerone-phosphate + Iminoaspartate → 2 H2O + Phosphate + Quinolinate  (cytosol)
   Genes: nadA
   KEGG R04292